AGORA2 Fusobacterium necrophorum subsp funduliforme ATCC 51357: Folate metabolism
Organism: Fusobacterium necrophorum subsp funduliforme ATCC 51357
23 reactions and 15 genes.

1. 4-amino-4-deoxychorismate synthase (ADCS), EC 2.6.1.85
   chorismate + L-glutamine -> 4-amino-4-deoxychorismate + L-glutamate  (cytosol)
   Genes: 1095747.3.466_21_22.peg or 1095747.3.466_21_22.peg
   MetaNetX MNXR30623

2. 4-aminobenzoate synthase (ADCL), EC 4.1.3.38
   4-amino-4-deoxychorismate -> 4-Aminobenzoate + proton + Pyruvate  (cytosol)
   Genes: 1095747.3.467.peg
   MetaNetX MNXR467

3. dihydropteroate synthase (DHPS), EC 2.5.1.15
   2-Amino-4-hydroxy-6-hydroxymethyl-7,8-dihydropteridine + 4-Aminobenzoate -> Dihydropteroate + Water  (cytosol)
   Genes: HMPREF1049_RS00885
   MetaNetX MNXR1587

4. dihydrofolate synthase (DHFS), EC 6.3.2.12
   ATP + Dihydropteroate + L-glutamate -> ADP + 7,8-Dihydrofolate + proton + hydrogenphosphate  (cytosol)
   Genes: 1095747.3.933_11_19.peg
   MetaNetX MNXR32670

5. dihydrofolate reductase (DHFOR2), EC 1.5.1.3
   7,8-Dihydrofolate + Nicotinamide adenine dinucleotide phosphate <-> Folate + Nicotinamide adenine dinucleotide phosphate - reduced  (cytosol)
   Genes: HMPREF1049_RS02945
   MetaNetX MNXR2269

6. Dihydrofolate Reductase (DHFR), EC 1.5.1.3
   7,8-Dihydrofolate + proton + Nicotinamide adenine dinucleotide phosphate - reduced <-> Nicotinamide adenine dinucleotide phosphate + 5,6,7,8-Tetrahydrofolate  (cytosol)
   Genes: 1095747.3.599_12.peg
   Rhea 15012; KEGG R00939; MetaNetX MNXR97401

7. TetrahydrofolateL-glutamate gamma-ligase (ADP-forming) (FPGS_tm), EC 6.3.2.17
   ATP + L-glutamate + 5,6,7,8-Tetrahydrofolate -> ADP + proton + hydrogenphosphate + Tetrahydrofolyl-[Glu](2)  (cytosol)
   Genes: 1095747.3.933_11_19.peg
   MetaNetX MNXR82872

8. Formate-Tetrahydrofolate Ligase (FTHFL), EC 6.3.2.17
   ATP + Formate + 5,6,7,8-Tetrahydrofolate -> 10-Formyltetrahydrofolate + ADP + hydrogenphosphate  (cytosol)
   Genes: HMPREF1049_RS06895
   MetaNetX MNXR2319

9. Folylpolyglutamate Synthetase (10Fthf) (FPGS7), EC 6.3.2.17
   10-Formyltetrahydrofolate + ATP + 4 L-glutamate -> 10-formyltetrahydrofolate-[Glu](5) + ADP + 3 Water + proton + hydrogenphosphate  (cytosol)
   Genes: HMPREF1049_RS04620 and HMPREF1049_RS04620
   MetaNetX MNXR81305

10. Methenyltetrahydrofolate Cyclohydrolase (MTHFC), EC 3.5.4.9
   Water + 5,10-Methenyltetrahydrofolate <-> 10-Formyltetrahydrofolate + proton  (cytosol)
   Genes: HMPREF1049_RS06895 or (HMPREF1049_RS05040 and HMPREF1049_RS05040)
   Rhea 23703; KEGG R01655; MetaNetX MNXR101748

11. Glutamate formiminotransferase (EC 2.1.2.5) @ Glutamate formyltransferase (GLUFORT)
   5-Formiminotetrahydrofolate + L-glutamate <-> N-Formimidoyl-L-glutamate + proton + 5,6,7,8-Tetrahydrofolate  (cytosol)
   Genes: HMPREF1049_RS06420
   MetaNetX MNXR32839

12. dihydropteroate synthase (FOLD3), EC 2.5.1.15
   2-Amino-4-hydroxy-6-hydroxymethyl-7,8-dihydropteridine diphosphate + 4-Aminobenzoate -> Dihydropteroate + Diphosphate  (cytosol)
   Genes: 1095747.3.177.peg
   MetaNetX MNXR69004

13. Dihydroneopterin triphosphate pyrophosphatase (DNTPPA), EC 3.6.1.-
   7,8-dihydroneopterin 3-triphosphate(4-) + Water -> Dihydroneopterin monophosphate + proton + Diphosphate  (cytosol)
   MetaNetX MNXR1717

14. Dihydroneopterin monophosphate dephosphorylase (DNMPPA), EC 3.6.1.-
   Dihydroneopterin monophosphate + Water -> Dihydroneopterin + hydrogenphosphate  (cytosol)
   MetaNetX MNXR1716

15. dihydroneopterin aldolase (DHNPA), EC 4.1.2.25
   Dihydroneopterin -> 2-Amino-4-hydroxy-6-hydroxymethyl-7,8-dihydropteridine + glycolaldehyde  (cytosol)
   Genes: 1095747.3.176_7.peg
   MetaNetX MNXR1567

16. 2-amino-4-hydroxy-6-hydroxymethyldihydropteridine diphosphokinase (HPPK), EC 2.7.6.3
   2-Amino-4-hydroxy-6-hydroxymethyl-7,8-dihydropteridine + ATP -> 2-Amino-4-hydroxy-6-hydroxymethyl-7,8-dihydropteridine diphosphate + AMP + proton  (cytosol)
   Genes: 1095747.3.176_7.peg
   MetaNetX MNXR55638

17. Formiminotetrahydrofolate Cyclodeaminase (Ec 4.3.1.4) (FORTHFC), EC 3.2.1.18
   5-Formiminotetrahydrofolate + 2 proton <-> 5,10-Methenyltetrahydrofolate + Ammonium  (cytosol)
   Genes: HMPREF1049_RS06410
   MetaNetX MNXR82885

18. Methylenetetrahydrofolate Dehydrogenase (NADP) (MTHFD), EC 1.5.1.5
   5,10-Methylenetetrahydrofolate + Nicotinamide adenine dinucleotide phosphate <-> 5,10-Methenyltetrahydrofolate + Nicotinamide adenine dinucleotide phosphate - reduced  (cytosol)
   Genes: HMPREF1049_RS05040 and HMPREF1049_RS05040
   Rhea 22815; KEGG R01220; MetaNetX MNXR101749

19. methylenetetrahydrofolate reductase NADPH2 (METFR), EC 1.5.1.20
   5-Methyltetrahydrofolate + Nicotinamide adenine dinucleotide phosphate <-> 2 proton + 5,10-Methylenetetrahydrofolate + Nicotinamide adenine dinucleotide phosphate - reduced  (cytosol)
   MetaNetX MNXR3645

20. GTP 7, 8-8, 9-Dihydrolase (r0120), EC 3.5.4.16
   GTP + Water -> Formamidopyrimidine nucleoside triphosphate  (cytosol)
   Genes: HMPREF1049_RS04880 or HMPREF1049_RS00875
   MetaNetX MNXR2834

21. Formamidopyrimidine Nucleoside Triphosphate 7, 8-8, 9-Dihydrolase (r0775), EC 3.5.4.16
   Formamidopyrimidine nucleoside triphosphate + Water -> 2,5-Diaminopyrimidine nucleoside triphosphate + Formate + proton  (cytosol)
   Genes: HMPREF1049_RS00875 or HMPREF1049_RS04880
   MetaNetX MNXR85297

22. GTP 7, 8-8, 9-Dihydrolase (r0777), EC 3.5.4.16
   2,5-Diaminopyrimidine nucleoside triphosphate -> 2,5-Diamino-6-(5-triphosphoryl-3,4-trihydroxy-2-oxopentyl)- amino-4-oxopyrimidine  (cytosol)
   Genes: HMPREF1049_RS04880 or HMPREF1049_RS00875
   MetaNetX MNXR74388

23. 2-Amino-4-Hydroxy-6- (Erythro-1, 2, 3-Trihydroxypropyl) Dihydropteridine Triphosphate 7, 8-8, 9-Dihydrolase (r0708), EC 3.5.4.16
   7,8-dihydroneopterin 3-triphosphate(4-) + Water -> 2,5-Diamino-6-(5-triphosphoryl-3,4-trihydroxy-2-oxopentyl)- amino-4-oxopyrimidine  (cytosol)
   Genes: HMPREF1049_RS00875 or HMPREF1049_RS04880
   MetaNetX MNXR74304